Tryptophan metabolism in Enterococcus faecium TX0133A
Subsystem of AGORA2 Enterococcus faecium TX0133A, a genome-scale metabolic model of Enterococcus faecium TX0133A, version 2.01. It holds 3 reactions and 2 genes.

reaction | equation | compartment | EC | gene rule | PMID
ACACT1r: Acetyl Coenzyme A C-Acetyltransferase | 2 Acetyl-CoA <-> Acetoacetyl-CoA + CoA | cytosol | 2.3.1.9 | - | -
FEDHPNTOR: 5-(2-Formylethyl)-4,6-dihydroxypicolinate: NADP+ Oxidoreductase | 5-(beta-Formylethyl)-4,6-dihydroxypicolinate + H2O + NADP+ <-> 5-(beta-Carboxyethyl)-4,6-dihydroxypicolinate + 2 H+ + NADPH | cytosol | - | E6A31_RS02070 or HMPREF9523_RS00410 | -
FEDHPOR: 5-(2-Formylethyl)-4,6-dihydroxypicolinate: NAD+ Oxidoreductase | 5-(beta-Formylethyl)-4,6-dihydroxypicolinate + H2O + NAD+ <-> 5-(beta-Carboxyethyl)-4,6-dihydroxypicolinate + 2 H+ + NADH | cytosol | - | HMPREF9523_RS00410 or E6A31_RS02070 | -

Genes: E6A31_RS02070, HMPREF9523_RS00410